Membrane Lipid Metabolism in an organism or community that the file does not name
Subsystem of SRR9220374.asm1 (Gibbons-Lab/2021_microbiome_course_data), a genome-scale metabolic model of an organism or community that the file does not name. It holds 57 reactions and 23 genes.
The model file names no subsystems; reactions are grouped by the subsystem or pathway that their identifiers have in BiGG, VMH, KEGG or MetaCyc, so a group may be only a fragment of its pathway.

1. Acyl-CoA dehydrogenase (octadecanoyl-CoA) (ACOAD8f)
   FAD + Stearoyl-CoA (n-C18:0CoA) <=> FADH2 + Trans-Octadec-2-enoyl-CoA  (cytosol)
   Genes: k141_80_284 or k141_84_71

2. 3-cis-2-trans-enoyl-CoA isomerase (CTECOAI8), EC 5.3.3.8
   Octadecenoyl-CoA (n-C18:1CoA) <=> Trans-Octadec-2-enoyl-CoA  (cytosol)
   Genes: k141_48_91 or k141_55_98 or k141_66_44 or k141_79_95 or k141_84_68

3. 3-hydroxyacyl-CoA dehydratase (3-hydroxyoctadecanoyl-CoA) (ECOAH8), EC 4.2.1.134, 4.2.1.17
   (S)-3-Hydroxyoctadecanoyl-CoA <=> H2O + Trans-Octadec-2-enoyl-CoA  (cytosol)
   Genes: k141_48_17 or k141_48_91 or k141_55_98 or k141_66_44 or k141_79_95 or k141_84_68

4. 3-cis-2-trans-enoyl-CoA isomerase (CTECOAI6), EC 5.3.3.8
   Tetradecenoyl-CoA (n-C14:1CoA) <=> Trans-Tetradec-2-enoyl-CoA  (cytosol)
   Genes: k141_48_91 or k141_55_98 or k141_66_44 or k141_79_95 or k141_84_68

5. Acyl-CoA dehydrogenase (tetradecanoyl-CoA) (ACOAD6f), EC 1.3.3.6, 1.3.8.7, 1.3.8.8, 1.3.8.9, 1.3.99.-, 1.3.99.3
   FAD + Tetradecanoyl-CoA (n-C14:0CoA) <=> FADH2 + Trans-Tetradec-2-enoyl-CoA  (cytosol)
   Genes: k141_80_284 or k141_84_71

6. 3-hydroxyacyl-CoA dehydratase (3-hydroxytetradecanoyl-CoA) (ECOAH6), EC 4.2.1.17, 4.2.1.74
   (S)-3-Hydroxytetradecanoyl-CoA <=> H2O + Trans-Tetradec-2-enoyl-CoA  (cytosol)
   Genes: k141_48_17 or k141_48_91 or k141_55_98 or k141_66_44 or k141_79_95 or k141_84_68

7. 3-cis-2-trans-enoyl-CoA isomerase (CTECOAI7), EC 5.3.3.8
   Hexadecenoyl-CoA (n-C16:1CoA) <=> Trans-Hexadec-2-enoyl-CoA  (cytosol)
   Genes: k141_48_91 or k141_55_98 or k141_66_44 or k141_79_95 or k141_84_68

8. Acyl-CoA dehydrogenase (hexadecanoyl-CoA) (ACOAD7f), EC 1.3.3.6, 1.3.8.7, 1.3.8.8, 1.3.8.9, 1.3.99.-, 1.3.99.3
   FAD + Palmitoyl-CoA (n-C16:0CoA) <=> FADH2 + Trans-Hexadec-2-enoyl-CoA  (cytosol)
   Genes: k141_80_284 or k141_84_71

9. 3-hydroxyacyl-CoA dehydratase (3-hydroxyhexadecanoyl-CoA) (ECOAH7), EC 4.2.1.17, 4.2.1.74
   (S)-3-Hydroxyhexadecanoyl-CoA <=> H2O + Trans-Hexadec-2-enoyl-CoA  (cytosol)
   Genes: k141_48_17 or k141_48_91 or k141_55_98 or k141_66_44 or k141_79_95 or k141_84_68

10. 3-ketoacyl-CoA thiolase (ACACT10)
   3-Oxododecanoyl-CoA + CoA => Acetyl-CoA + Decanoyl-CoA (n-C10:0CoA)  (cytosol)
   Genes: k141_42_9 or k141_48_16 or k141_79_94

11. Acetyl-CoA C-acetyltransferase (ACACT1r), EC 2.3.1.9
   2 Acetyl-CoA <=> Acetoacetyl-CoA + CoA  (cytosol)
   Genes: k141_42_9 or k141_48_16 or k141_78_47 or k141_79_94

12. 3-hydroxyacyl-CoA dehydrogenase (acetoacetyl-CoA) (HACD1), EC 1.1.1.35
   Acetoacetyl-CoA + H+ + NADH <=> (S)-3-Hydroxybutanoyl-CoA + NAD+  (cytosol)
   Genes: k141_48_17 or k141_79_95 or k141_91_31

13. 3-hydroxyacyl-CoA dehydratase (3-hydroxybutanoyl-CoA) (ECOAH1), EC 4.2.1.150, 4.2.1.17, 4.2.1.55
   (S)-3-Hydroxybutanoyl-CoA <=> Crotonoyl-CoA + H2O  (cytosol)
   Genes: k141_48_17 or k141_48_91 or k141_55_98 or k141_66_44 or k141_79_95 or k141_84_68

14. Acyl-CoA dehydrogenase (butanoyl-CoA) (ACOAD1fr)
   Crotonoyl-CoA + FADH2 => Butanoyl-CoA + FAD  (cytosol)
   Genes: k141_70_155 or k141_70_158

15. Acetyl-CoA C-acyltransferase (butanoyl-CoA) (r) (ACACT2r), EC 2.3.1.16, 2.3.1.9
   Acetyl-CoA + Butanoyl-CoA <=> 3-Oxohexanoyl-CoA + CoA  (cytosol)
   Genes: k141_42_9 or k141_48_16 or k141_78_47 or k141_79_94

16. 3-ketoacyl-CoA thiolase (ACACT11)
   3-Oxohexanoyl-CoA + CoA => Acetyl-CoA + Butanoyl-CoA  (cytosol)
   Genes: k141_42_9 or k141_48_16 or k141_79_94

17. Acetyl-CoA C-acyltransferase (hexanoyl-CoA) (r) (ACACT3r), EC 2.3.1.9
   Acetyl-CoA + Hexanoyl-CoA (n-C6:0CoA) <=> 3-Oxooctanoyl-CoA + CoA  (cytosol)
   Genes: k141_42_9 or k141_48_16 or k141_78_47 or k141_79_94

18. 3-ketoacyl-CoA thiolase (ACACT8)
   3-Oxooctanoyl-CoA + CoA => Acetyl-CoA + Hexanoyl-CoA (n-C6:0CoA)  (cytosol)
   Genes: k141_42_9 or k141_48_16 or k141_79_94

19. Acetyl-CoA C-acyltransferase (octanoyl-CoA) (r) (ACACT4r), EC 2.3.1.16, 2.3.1.9
   Acetyl-CoA + Octanoyl-CoA (n-C8:0CoA) <=> 3-Oxodecanoyl-CoA + CoA  (cytosol)
   Genes: k141_42_9 or k141_48_16 or k141_78_47 or k141_79_94

20. 3-ketoacyl-CoA thiolase (ACACT13)
   3-Oxodecanoyl-CoA + CoA => Acetyl-CoA + Octanoyl-CoA (n-C8:0CoA)  (cytosol)
   Genes: k141_42_9 or k141_48_16 or k141_79_94

21. Acetyl-CoA C-acyltransferase (decanoyl-CoA) (r) (ACACT5r), EC 2.3.1.9
   Acetyl-CoA + Decanoyl-CoA (n-C10:0CoA) <=> 3-Oxododecanoyl-CoA + CoA  (cytosol)
   Genes: k141_42_9 or k141_48_16 or k141_78_47 or k141_79_94

22. 3-hydroxyacyl-CoA dehydrogenase (3-oxododecanoyl-CoA) (HACD5), EC 1.1.1.211, 1.1.1.35
   3-Oxododecanoyl-CoA + H+ + NADH <=> (S)-3-Hydroxydodecanoyl-CoA + NAD+  (cytosol)
   Genes: k141_48_17 or k141_79_95

23. 3-hydroxyacyl-CoA dehydratase (3-hydroxydodecanoyl-CoA) (ECOAH5), EC 4.2.1.17, 4.2.1.74
   (S)-3-Hydroxydodecanoyl-CoA <=> Trans-Dodec-2-enoyl-CoA + H2O  (cytosol)
   Genes: k141_48_17 or k141_48_91 or k141_55_98 or k141_66_44 or k141_79_95 or k141_84_68

24. Acyl-CoA dehydrogenase (dodecanoyl-CoA) (ACOAD5f), EC 1.3.3.6, 1.3.8.7, 1.3.8.8, 1.3.99.-, 1.3.99.3
   Dodecanoyl-CoA (n-C12:0CoA) + FAD <=> Trans-Dodec-2-enoyl-CoA + FADH2  (cytosol)
   Genes: k141_80_284 or k141_84_71

25. 3-hydroxyacyl-CoA dehydrogenase (3-oxododecanoyl-CoA) (HACD5i), EC 1.1.1.211, 1.1.1.35
   (S)-3-Hydroxydodecanoyl-CoA + NAD+ => 3-Oxododecanoyl-CoA + H+ + NADH  (cytosol)
   Genes: k141_48_17 or k141_79_95

26. Acetyl-CoA C-acyltransferase (dodecanoyl-CoA) (r) (ACACT6r), EC 2.3.1.16, 2.3.1.9
   Acetyl-CoA + Dodecanoyl-CoA (n-C12:0CoA) <=> 3-Oxotetradecanoyl-CoA + CoA  (cytosol)
   Genes: k141_42_9 or k141_48_16 or k141_78_47 or k141_79_94

27. 3-ketoacyl-CoA thiolase (ACACT9)
   3-Oxotetradecanoyl-CoA + CoA => Acetyl-CoA + Dodecanoyl-CoA (n-C12:0CoA)  (cytosol)
   Genes: k141_42_9 or k141_48_16 or k141_79_94

28. Acetyl-CoA C-acyltransferase (tetradecanoyl-CoA) (r) (ACACT7r), EC 2.3.1.155, 2.3.1.16, 2.3.1.9
   Acetyl-CoA + Tetradecanoyl-CoA (n-C14:0CoA) <=> 3-Oxohexadecanoyl-CoA + CoA  (cytosol)
   Genes: k141_42_9 or k141_48_16 or k141_78_47 or k141_79_94

29. 3-ketoacyl-CoA thiolase (ACACT12)
   3-Oxohexadecanoyl-CoA + CoA => Acetyl-CoA + Tetradecanoyl-CoA (n-C14:0CoA)  (cytosol)
   Genes: k141_42_9 or k141_48_16 or k141_79_94

30. Acetyl-CoA acyltransferase (hexadecanoyl-CoA), (r) (ACACT8r)
   3-Oxooctadecanoyl-CoA + CoA <=> Acetyl-CoA + Palmitoyl-CoA (n-C16:0CoA)  (cytosol)
   Genes: k141_42_9 or k141_48_16 or k141_78_47 or k141_79_94

31. Acetyl-CoA carboxylase (ACCOAC), EC 6.4.1.2
   Acetyl-CoA + ATP + Bicarbonate => ADP + H+ + Malonyl CoA + Phosphate  (cytosol)
   Genes: k141_47_243 or k141_47_244 or k141_48_41 or k141_84_225 or (k141_47_243 and k141_47_244) or (k141_47_244 and k141_48_41) or (k141_47_244 and k141_84_225) or (k141_47_243 and k141_47_244 and k141_48_41 and k141_84_225)

32. Malonyl-CoA-ACP transacylase (MCOATA), EC 2.3.1.-, 2.3.1.0, 2.3.1.39, 2.3.1.85, 2.3.1.86
   Acyl carrier protein + Malonyl CoA <=> CoA + Malonyl-[acyl-carrier protein]  (cytosol)
   Genes: k141_51_187 or k141_62_11 or (k141_51_187 and k141_51_189)

33. Acetyl-CoA:oxalate CoA-transferase (ACOXT)
   Acetyl-CoA + Oxalate <=> Acetate + Oxalyl-CoA  (cytosol)
   Genes: k141_54_8

34. Acetyl-CoA C-acyltransferase (3-oxovaleryl-CoA) (VCACT)
   Acetyl-CoA + Propanoyl-CoA <=> 3-Ocopentanoyl-CoA + CoA  (cytosol)
   Genes: k141_42_9 or k141_78_47 or k141_79_94

35. 3-hydroxyacyl-CoA dehydrogenase (3-hydroxyacyl-CoA dehydrogenase (3-oxovaleryl-CoA)) (HVCD)
   3-Ocopentanoyl-CoA + H+ + NADH <=> 3-Hydroxypentoyl-CoA + NAD+  (cytosol)
   Genes: k141_79_95

36. 3-hydroxyacyl-CoA dehydratase (3-hydroxypentanoyl-CoA) (VECOAH)
   3-Hydroxypentoyl-CoA <=> H2O + Pent-2-enoyl-CoA  (cytosol)
   Genes: k141_48_91 or k141_55_98 or k141_66_44 or k141_79_95 or k141_84_68

37. 3-hydroxyacyl-CoA dehydrogenase (3-oxohexadecanoyl-CoA) (HACD7), EC 1.1.1.211, 1.1.1.35
   3-Oxohexadecanoyl-CoA + H+ + NADH <=> (S)-3-Hydroxyhexadecanoyl-CoA + NAD+  (cytosol)
   Genes: k141_48_17 or k141_79_95

38. 3-hydroxyacyl-CoA dehydrogenase (3-oxohexadecanoyl-CoA) (HACD7i), EC 1.1.1.211, 1.1.1.35
   (S)-3-Hydroxyhexadecanoyl-CoA + NAD+ => 3-Oxohexadecanoyl-CoA + H+ + NADH  (cytosol)
   Genes: k141_48_17 or k141_79_95

39. 3-hydroxyacyl-CoA dehydrogenase (3-oxotetradecanoyl-CoA) (HACD6), EC 1.1.1.211, 1.1.1.35
   3-Oxotetradecanoyl-CoA + H+ + NADH <=> (S)-3-Hydroxytetradecanoyl-CoA + NAD+  (cytosol)
   Genes: k141_48_17 or k141_79_95

40. 3-hydroxyacyl-CoA dehydrogenase (3-oxotetradecanoyl-CoA) (HACD6i), EC 1.1.1.211, 1.1.1.35
   (S)-3-Hydroxytetradecanoyl-CoA + NAD+ => 3-Oxotetradecanoyl-CoA + H+ + NADH  (cytosol)
   Genes: k141_48_17 or k141_79_95

41. Acyl-CoA dehydrogenase (octanoyl-CoA) (ACOAD3f), EC 1.3.3.6, 1.3.8.7, 1.3.8.8, 1.3.99.-, 1.3.99.3
   FAD + Octanoyl-CoA (n-C8:0CoA) <=> FADH2 + Trans-Oct-2-enoyl-CoA  (cytosol)
   Genes: k141_80_284 or k141_84_71

42. 3-hydroxyacyl-CoA dehydratase (3-hydroxyoctanoyl-CoA) (ECOAH3), EC 4.2.1.17, 4.2.1.74
   (S)-3-Hydroxyoctanoyl-CoA <=> H2O + Trans-Oct-2-enoyl-CoA  (cytosol)
   Genes: k141_48_17 or k141_48_91 or k141_55_98 or k141_66_44 or k141_79_95 or k141_84_68

43. 3-hydroxyacyl-CoA dehydrogenase (3-oxodecanoyl-CoA) (HACD4), EC 1.1.1.211, 1.1.1.35
   3-Oxodecanoyl-CoA + H+ + NADH <=> (S)-3-Hydroxydecanoyl-CoA + NAD+  (cytosol)
   Genes: k141_48_17 or k141_79_95

44. 3-hydroxyacyl-CoA dehydratase (3-hydroxydecanoyl-CoA) (ECOAH4), EC 4.2.1.17, 4.2.1.74
   (S)-3-Hydroxydecanoyl-CoA <=> Trans-Dec-2-enoyl-CoA + H2O  (cytosol)
   Genes: k141_48_17 or k141_48_91 or k141_55_98 or k141_66_44 or k141_79_95 or k141_84_68

45. Acyl-CoA dehydrogenase (decanoyl-CoA) (ACOAD4f), EC 1.3.99.3
   Decanoyl-CoA (n-C10:0CoA) + FAD <=> Trans-Dec-2-enoyl-CoA + FADH2  (cytosol)
   Genes: k141_80_284 or k141_84_71

46. 3-hydroxyacyl-CoA dehydrogenase (3-oxodecanoyl-CoA) (HACD4i), EC 1.1.1.211, 1.1.1.35
   (S)-3-Hydroxydecanoyl-CoA + NAD+ => 3-Oxodecanoyl-CoA + H+ + NADH  (cytosol)
   Genes: k141_48_17 or k141_79_95

47. Acyl-CoA dehydrogenase (hexanoyl-CoA) (ACOAD2f), EC 1.3.99.3
   FAD + Hexanoyl-CoA (n-C6:0CoA) <=> FADH2 + Trans-Hex-2-enoyl-CoA  (cytosol)
   Genes: k141_80_284 or k141_84_71

48. 3-hydroxyacyl-CoA dehydratase (3-hydroxyhexanoyl-CoA) (ECOAH2), EC 4.2.1.17, 4.2.1.74
   (S)-3-Hydroxyhexanoyl-CoA <=> H2O + Trans-Hex-2-enoyl-CoA  (cytosol)
   Genes: k141_48_17 or k141_48_91 or k141_55_98 or k141_66_44 or k141_79_95 or k141_84_68

49. 3-hydroxyacyl-CoA dehydrogenase (3-oxooctanoyl-CoA) (HACD3), EC 1.1.1.211, 1.1.1.35
   3-Oxooctanoyl-CoA + H+ + NADH <=> (S)-3-Hydroxyoctanoyl-CoA + NAD+  (cytosol)
   Genes: k141_48_17 or k141_79_95

50. 3-hydroxyacyl-CoA dehydrogenase (3-oxooctanoyl-CoA) (HACD3i), EC 1.1.1.211, 1.1.1.35
   (S)-3-Hydroxyoctanoyl-CoA + NAD+ => 3-Oxooctanoyl-CoA + H+ + NADH  (cytosol)
   Genes: k141_48_17 or k141_79_95

51. Acyl-CoA dehydrogenase (butanoyl-CoA) (ACOAD1f), EC 1.3.3.6, 1.3.8.1, 1.3.8.7, 1.3.99.-, 1.3.99.3
   Butanoyl-CoA + FAD => Crotonoyl-CoA + FADH2  (cytosol)
   Genes: k141_80_284 or k141_84_71

52. 3-hydroxyacyl-CoA dehydrogenase (3-oxohexanoyl-CoA) (HACD2), EC 1.1.1.211, 1.1.1.35
   3-Oxohexanoyl-CoA + H+ + NADH <=> (S)-3-Hydroxyhexanoyl-CoA + NAD+  (cytosol)
   Genes: k141_48_17 or k141_79_95

53. 3-hydroxyacyl-CoA dehydrogenase (3-oxohexanoyl-CoA) (HACD2i), EC 1.1.1.211, 1.1.1.35
   (S)-3-Hydroxyhexanoyl-CoA + NAD+ => 3-Oxohexanoyl-CoA + H+ + NADH  (cytosol)
   Genes: k141_48_17 or k141_79_95

54. 3-hydroxyacyl-CoA dehydrogenase (acetoacetyl-CoA) (HACD1i), EC 1.1.1.35
   (S)-3-Hydroxybutanoyl-CoA + NAD+ => Acetoacetyl-CoA + H+ + NADH  (cytosol)
   Genes: k141_48_17 or k141_79_95

55. 3-ketoacyl-CoA thiolase (KAT1), EC 2.3.1.9
   Acetoacetyl-CoA + CoA => 2 Acetyl-CoA  (cytosol)
   Genes: k141_42_9 or k141_48_16 or k141_79_94

56. 3-hydroxyacyl-CoA dehydrogenase (3-oxooctadecanoyl-CoA), peroxisomal (HACD8), EC 1.1.1.35
   3-Oxooctadecanoyl-CoA + H+ + NADH <=> (S)-3-Hydroxyoctadecanoyl-CoA + NAD+  (cytosol)
   Genes: k141_48_17 or k141_79_95

57. 3-hydroxyacyl-CoA dehydrogenase (3-oxooctadecanoyl-CoA) (HACD8i), EC 1.1.1.35
   (S)-3-Hydroxyoctadecanoyl-CoA + NAD+ => 3-Oxooctadecanoyl-CoA + H+ + NADH  (cytosol)
   Genes: k141_48_17 or k141_79_95 or k141_84_68

Genes: k141_42_9, k141_48_16, k141_79_94, k141_78_47, k141_47_243, k141_47_244, k141_48_41, k141_84_225, k141_80_284, k141_84_71, k141_70_155, k141_70_158, k141_54_8, k141_48_91, k141_55_98, k141_66_44, k141_79_95, k141_84_68, k141_48_17, k141_91_31, k141_51_187, k141_62_11, k141_51_189